AGORA 1.03 Staphylococcus simulans ACS-120-V-Sch1: Citric acid cycle
Organism: Staphylococcus simulans ACS-120-V-Sch1
24 reactions and 25 genes.

1. Aconitase, EC 4.2.1.3
   Citrate <=> Isocitrate  (cytosol)
   Genes: 883166.5.peg.1336

2. aconitase (half-reaction B, Isocitrate hydro-lyase), EC 4.2.1.3
   cis-Aconitate + H2O <=> Isocitrate  (cytosol)
   Genes: unknown gene and g.28050.CDS.1378

3. Isocitrate Dehydrogenase (NADP)
   Isocitrate + NADP+ => 2-Oxoglutarate + CO2 + NADPH  (cytosol)
   Genes: 883166.5.peg.1640

4. 2-oxoglutarate synthase (rev)
   CO2 + Reduced ferredoxin + Succinyl-CoA <=> 2-Oxoglutarate + CoA + Oxidized ferredoxin + H+  (cytosol)
   Genes: 883166.5.peg.1219 or 883166.5.peg.1220

5. 2-oxoglutarate dehydrogenase
   2-Oxoglutarate + H+ + Thiamine diphosphate => 3-Carboxy-1-hydroxypropyl-ThPP + CO2  (cytosol)
   Genes: g.28050.CDS.1420

6. 3-Carboxy-1-hydroxypropyl-ThPP:lipoamide
   3-Carboxy-1-hydroxypropyl-ThPP + lipoamide <=> S-Succinyldihydrolipoamide + Thiamine diphosphate  (cytosol)
   Genes: g.28050.CDS.1420

7. aconitase (half-reaction A, Citrate hydro-lyase), EC 4.2.1.3
   Citrate <=> cis-Aconitate + H2O  (cytosol)
   Genes: unknown gene and g.28050.CDS.1378

8. Oxaloacetate synthase, reversible
   Citrate + CoA + H+ <=> Acetyl-CoA + H2O + Oxaloacetate  (cytosol)
   Genes: 883166.5.peg.1641

9. Malate Dehydrogenase, EC 1.1.1.299, 1.1.1.37
   (S)-malate(2-) + NAD+ <=> H+ + NADH + Oxaloacetate  (cytosol)
   Genes: 883166.5.peg.1949

10. ITP oxaloacetate carboxy lyase adding ITP phosphoenolpyruvate forming, irreversible
   ITP(3-) + Oxaloacetate => CO2 + IDP(3-) + Phosphoenolpyruvate  (cytosol)
   Genes: g.28050.CDS.1146

11. phosphoenolpyruvate carboxykinase
   ATP + Oxaloacetate <=> ADP + CO2 + Phosphoenolpyruvate  (cytosol)
   Genes: 883166.5.peg.1727

12. succinate dehyrdogenase
   FADH2 + Ubiquinone-8 <=> FAD + Ubiquinol-8  (cytosol)
   Genes: (g.28050.CDS.1173 and g.28050.CDS.1808) or g.28050.CDS.1056

13. fumarate reductase
   Fumarate + Menaquinol 8 => Menaquinone 8 + Succinate  (cytosol)
   Genes: 883166.5.peg.1049 and 883166.5.peg.1050 and 883166.5.peg.1051

14. Malate dehydrogenase (menaquinone 8 as acceptor)
   (S)-malate(2-) + Menaquinone 8 => Menaquinol 8 + Oxaloacetate  (cytosol)
   Genes: 883166.5.peg.204 or 883166.5.peg.592

15. succinate dehydrogenase (irreversible) (menaquinone8)
   Menaquinone 8 + Succinate => Fumarate + Menaquinol 8  (cytosol)
   Genes: 883166.5.peg.1050 and 883166.5.peg.1051

16. fumarate reductase, EC 1.3.99.1
   2-Demethylmenaquinol 8 + Fumarate => 2-Demethylmenaquinone 8 + Succinate  (cytosol)
   Genes: 883166.5.peg.1049 and 883166.5.peg.1050 and 883166.5.peg.1051

17. succinate dehydrogenase, EC 1.3.5.1
   FAD + Succinate <=> FADH2 + Fumarate  (cytosol)
   Genes: (g.28050.CDS.1173 and g.28050.CDS.1056 and g.28050.CDS.1808) or g.28050.CDS.661

18. fumarate reductase
   Fumarate + Ubiquinol-8 => Ubiquinone-8 + Succinate  (cytosol)

19. succinate dehydrogenase (irreversible)
   Ubiquinone-8 + Succinate => Fumarate + Ubiquinol-8  (cytosol)
   Genes: 883166.5.peg.1050 and 883166.5.peg.1051

20. Fumarase, EC 4.2.1.2
   Fumarate + H2O <=> (S)-malate(2-)  (cytosol)
   Genes: 883166.5.peg.1764

21. (S)-Malate:FAD oxidoreductase, irreversible
   FAD + (S)-malate(2-) => FADH2 + Oxaloacetate  (cytosol)
   Genes: g.28050.CDS.198 or g.28050.CDS.83

22. Malate dehydrogenase (ubiquinone 8 as acceptor)
   (S)-malate(2-) + Ubiquinone-8 => Oxaloacetate + Ubiquinol-8  (cytosol)
   Genes: 883166.5.peg.204 or 883166.5.peg.592

23. succinyl-CoA synthetase (ADP-forming), EC 6.2.1.5
   ATP + CoA + Succinate <=> ADP + phosphate + Succinyl-CoA  (cytosol)
   Genes: 883166.5.peg.1166 or 883166.5.peg.1167

24. succinyl-CoA:enzyme N6-(dihydrolipoyl)lysine S-succinyltransferase, irreversible
   dihydrolipoamide + Succinyl-CoA => S-Succinyldihydrolipoamide + CoA  (cytosol)
   Genes: g.28050.CDS.1569